A KEGG organism pathway
Organism: Chamaea fasciata (wrentit) (Eukaryotes > Animals > Birds > Passeriformes)
Derived from the reference map by orthology, which does not show that the pathway is active here.
Only part of this genome's gene assignments is listed here.

Reaction sequence 1:
1. Acetyl-[acyl-carrier protein] + Malonyl-[acyl-carrier protein] => Acetoacetyl-[acp]. Acetyl-[acyl-carrier protein] + Malonyl-[acyl-carrier protein] <=> Acetoacetyl-[acp] + CO2 + Acyl-carrier protein (R04355, EC 2.3.1.179, 2.3.1.85). Catalysed by fatty acid synthase, animal type: FASN (136299347); 3-oxoacyl-[acyl-carrier-protein] synthase II: OXSM (136295639).
2. Acetoacetyl-[acp] => (3R)-3-Hydroxybutanoyl-[acyl-carrier protein]. (3R)-3-Hydroxybutanoyl-[acyl-carrier protein] + NADP+ <=> Acetoacetyl-[acp] + NADPH + H+ (R04533, EC 2.3.1.85, 1.1.1.-). Catalysed by fatty acid synthase, animal type: FASN; carbonyl reductase 4 / 3-oxoacyl-[acyl-carrier protein] reductase beta subunit: CBR4 (136290626).
3. (3R)-3-Hydroxybutanoyl-[acyl-carrier protein] => But-2-enoyl-[acyl-carrier protein]. (3R)-3-Hydroxybutanoyl-[acyl-carrier protein] <=> But-2-enoyl-[acyl-carrier protein] + H2O (R04428, EC 2.3.1.85, 4.2.1.-). Catalysed by fatty acid synthase, animal type: FASN; 3-hydroxyacyl-thioester dehydratase, animal type: HTD2 (136296258).
4. But-2-enoyl-[acyl-carrier protein] => Butyryl-[acp]. Butyryl-[acp] + NADP+ <=> But-2-enoyl-[acyl-carrier protein] + NADPH + H+ (R04430, EC 2.3.1.85). Catalysed by fatty acid synthase, animal type: FASN.
5. Butyryl-[acp] + Malonyl-[acyl-carrier protein] => 3-Oxohexanoyl-[acp]. Butyryl-[acp] + Malonyl-[acyl-carrier protein] <=> 3-Oxohexanoyl-[acp] + CO2 + Acyl-carrier protein (R04952, EC 2.3.1.179, 2.3.1.85). Catalysed by fatty acid synthase, animal type: FASN; 3-oxoacyl-[acyl-carrier-protein] synthase II: OXSM.
6. 3-Oxohexanoyl-[acp] => (3R)-3-Hydroxyhexanoyl-[acyl-carrier protein]. (3R)-3-Hydroxyhexanoyl-[acyl-carrier protein] + NADP+ <=> 3-Oxohexanoyl-[acp] + NADPH + H+ (R04953, EC 2.3.1.85, 1.1.1.-). Catalysed by fatty acid synthase, animal type: FASN; carbonyl reductase 4 / 3-oxoacyl-[acyl-carrier protein] reductase beta subunit: CBR4.
7. (3R)-3-Hydroxyhexanoyl-[acyl-carrier protein] => trans-Hex-2-enoyl-[acp]. (3R)-3-Hydroxyhexanoyl-[acyl-carrier protein] <=> trans-Hex-2-enoyl-[acp] + H2O (R04954, EC 2.3.1.85, 4.2.1.-). Catalysed by fatty acid synthase, animal type: FASN; 3-hydroxyacyl-thioester dehydratase, animal type: HTD2.
8. trans-Hex-2-enoyl-[acp] => Hexanoyl-[acp]. Hexanoyl-[acp] + NADP+ <=> trans-Hex-2-enoyl-[acp] + NADPH + H+ (R04956, EC 2.3.1.85). Catalysed by fatty acid synthase, animal type: FASN.
9. Hexanoyl-[acp] + Malonyl-[acyl-carrier protein] => 3-Oxooctanoyl-[acp]. Hexanoyl-[acp] + Malonyl-[acyl-carrier protein] <=> 3-Oxooctanoyl-[acp] + CO2 + Acyl-carrier protein (R04957, EC 2.3.1.179, 2.3.1.85). Catalysed by fatty acid synthase, animal type: FASN; 3-oxoacyl-[acyl-carrier-protein] synthase II: OXSM.
10. 3-Oxooctanoyl-[acp] => (3R)-3-Hydroxyoctanoyl-[acyl-carrier protein]. (3R)-3-Hydroxyoctanoyl-[acyl-carrier protein] + NADP+ <=> 3-Oxooctanoyl-[acp] + NADPH + H+ (R04536, EC 2.3.1.85, 1.1.1.-). Catalysed by fatty acid synthase, animal type: FASN; carbonyl reductase 4 / 3-oxoacyl-[acyl-carrier protein] reductase beta subunit: CBR4.
11. (3R)-3-Hydroxyoctanoyl-[acyl-carrier protein] => trans-Oct-2-enoyl-[acp]. (3R)-3-Hydroxyoctanoyl-[acyl-carrier protein] <=> trans-Oct-2-enoyl-[acp] + H2O (R04537, EC 2.3.1.85, 4.2.1.-). Catalysed by fatty acid synthase, animal type: FASN; 3-hydroxyacyl-thioester dehydratase, animal type: HTD2.
12. trans-Oct-2-enoyl-[acp] => Octanoyl-[acp]. Octanoyl-[acp] + NADP+ <=> trans-Oct-2-enoyl-[acp] + NADPH + H+ (R04959, EC 2.3.1.85). Catalysed by fatty acid synthase, animal type: FASN.
13. Octanoyl-[acp] + Malonyl-[acyl-carrier protein] => 3-Oxodecanoyl-[acp]. Octanoyl-[acp] + Malonyl-[acyl-carrier protein] <=> 3-Oxodecanoyl-[acp] + CO2 + Acyl-carrier protein (R04960, EC 2.3.1.179, 2.3.1.85). Catalysed by fatty acid synthase, animal type: FASN; 3-oxoacyl-[acyl-carrier-protein] synthase II: OXSM.
14. 3-Oxodecanoyl-[acp] => (3R)-3-Hydroxydecanoyl-[acyl-carrier protein]. (3R)-3-Hydroxydecanoyl-[acyl-carrier protein] + NADP+ <=> 3-Oxodecanoyl-[acp] + NADPH (R04534, EC 2.3.1.85, 1.1.1.-). Catalysed by fatty acid synthase, animal type: FASN; carbonyl reductase 4 / 3-oxoacyl-[acyl-carrier protein] reductase beta subunit: CBR4.
15. (3R)-3-Hydroxydecanoyl-[acyl-carrier protein] => trans-Dec-2-enoyl-[acp]. (3R)-3-Hydroxydecanoyl-[acyl-carrier protein] <=> trans-Dec-2-enoyl-[acp] + H2O (R04535, EC 2.3.1.85, 4.2.1.-). Catalysed by fatty acid synthase, animal type: FASN; 3-hydroxyacyl-thioester dehydratase, animal type: HTD2.
16. trans-Dec-2-enoyl-[acp] => Decanoyl-[acp]. Decanoyl-[acp] + NADP+ <=> trans-Dec-2-enoyl-[acp] + NADPH + H+ (R04962, EC 2.3.1.85). Catalysed by fatty acid synthase, animal type: FASN.
17. Decanoyl-[acp] + Malonyl-[acyl-carrier protein] => 3-Oxododecanoyl-[acp]. Decanoyl-[acp] + Malonyl-[acyl-carrier protein] <=> 3-Oxododecanoyl-[acp] + CO2 + Acyl-carrier protein (R04963, EC 2.3.1.179, 2.3.1.85). Catalysed by fatty acid synthase, animal type: FASN; 3-oxoacyl-[acyl-carrier-protein] synthase II: OXSM.
18. 3-Oxododecanoyl-[acp] => (3R)-3-Hydroxydodecanoyl-[acyl-carrier protein]. (3R)-3-Hydroxydodecanoyl-[acyl-carrier protein] + NADP+ <=> 3-Oxododecanoyl-[acp] + NADPH + H+ (R04964, EC 2.3.1.85, 1.1.1.-). Catalysed by fatty acid synthase, animal type: FASN; carbonyl reductase 4 / 3-oxoacyl-[acyl-carrier protein] reductase beta subunit: CBR4.
19. (3R)-3-Hydroxydodecanoyl-[acyl-carrier protein] => trans-Dodec-2-enoyl-[acp]. (3R)-3-Hydroxydodecanoyl-[acyl-carrier protein] <=> trans-Dodec-2-enoyl-[acp] + H2O (R04965, EC 2.3.1.85, 4.2.1.-). Catalysed by fatty acid synthase, animal type: FASN; 3-hydroxyacyl-thioester dehydratase, animal type: HTD2.
20. trans-Dodec-2-enoyl-[acp] => Dodecanoyl-[acyl-carrier protein]. Dodecanoyl-[acyl-carrier protein] + NADP+ <=> trans-Dodec-2-enoyl-[acp] + NADPH + H+ (R04725, EC 2.3.1.85). Catalysed by fatty acid synthase, animal type: FASN.
21. Dodecanoyl-[acyl-carrier protein] + Malonyl-[acyl-carrier protein] => 3-Oxotetradecanoyl-[acp]. Dodecanoyl-[acyl-carrier protein] + Malonyl-[acyl-carrier protein] <=> 3-Oxotetradecanoyl-[acp] + CO2 + Acyl-carrier protein (R04726, EC 2.3.1.179, 2.3.1.85). Catalysed by fatty acid synthase, animal type: FASN; 3-oxoacyl-[acyl-carrier-protein] synthase II: OXSM.
22. 3-Oxotetradecanoyl-[acp] => (3R)-3-Hydroxytetradecanoyl-[acyl-carrier protein]. (3R)-3-Hydroxytetradecanoyl-[acyl-carrier protein] + NADP+ <=> 3-Oxotetradecanoyl-[acp] + NADPH + H+ (R04566, EC 2.3.1.85, 1.1.1.-). Catalysed by fatty acid synthase, animal type: FASN; carbonyl reductase 4 / 3-oxoacyl-[acyl-carrier protein] reductase beta subunit: CBR4.
23. (3R)-3-Hydroxytetradecanoyl-[acyl-carrier protein] => trans-Tetradec-2-enoyl-[acp]. (3R)-3-Hydroxytetradecanoyl-[acyl-carrier protein] <=> trans-Tetradec-2-enoyl-[acp] + H2O (R04568, EC 2.3.1.85, 4.2.1.-). Catalysed by fatty acid synthase, animal type: FASN; 3-hydroxyacyl-thioester dehydratase, animal type: HTD2.
24. trans-Tetradec-2-enoyl-[acp] => Tetradecanoyl-[acp]. Tetradecanoyl-[acp] + NADP+ <=> trans-Tetradec-2-enoyl-[acp] + NADPH + H+ (R04967, EC 2.3.1.85). Catalysed by fatty acid synthase, animal type: FASN.
25. Tetradecanoyl-[acp] + Malonyl-[acyl-carrier protein] => 3-Oxohexadecanoyl-[acp]. Tetradecanoyl-[acp] + Malonyl-[acyl-carrier protein] <=> 3-Oxohexadecanoyl-[acp] + CO2 + Acyl-carrier protein (R04968, EC 2.3.1.179, 2.3.1.85). Catalysed by fatty acid synthase, animal type: FASN; 3-oxoacyl-[acyl-carrier-protein] synthase II: OXSM.
26. 3-Oxohexadecanoyl-[acp] => (3R)-3-Hydroxypalmitoyl-[acyl-carrier protein]. (3R)-3-Hydroxypalmitoyl-[acyl-carrier protein] + NADP+ <=> 3-Oxohexadecanoyl-[acp] + NADPH + H+ (R04543, EC 2.3.1.85, 1.1.1.-). Catalysed by fatty acid synthase, animal type: FASN; carbonyl reductase 4 / 3-oxoacyl-[acyl-carrier protein] reductase beta subunit: CBR4.
27. (3R)-3-Hydroxypalmitoyl-[acyl-carrier protein] => trans-Hexadec-2-enoyl-[acp]. (3R)-3-Hydroxypalmitoyl-[acyl-carrier protein] <=> trans-Hexadec-2-enoyl-[acp] + H2O (R04544, EC 2.3.1.85, 4.2.1.-). Catalysed by fatty acid synthase, animal type: FASN; 3-hydroxyacyl-thioester dehydratase, animal type: HTD2.
28. trans-Hexadec-2-enoyl-[acp] => Hexadecanoyl-[acp]. Hexadecanoyl-[acp] + NADP+ <=> trans-Hexadec-2-enoyl-[acp] + NADPH + H+ (R04970, EC 2.3.1.85). Catalysed by fatty acid synthase, animal type: FASN.

Reaction sequence 2:
1. Palmitoyl-CoA => trans-Hexadec-2-enoyl-CoA. Palmitoyl-CoA + FAD <=> trans-Hexadec-2-enoyl-CoA + FADH2 (R01279, EC 1.3.3.6, 1.3.8.7, 1.3.8.8). Catalysed by acyl-CoA oxidase: ACOX3 (136290863), ACOX1 (136299328); acyl-CoA dehydrogenase: ACADM (136294861), 136304207; long-chain-acyl-CoA dehydrogenase: ACADL (136293108).
2. trans-Hexadec-2-enoyl-CoA <=> (S)-3-Hydroxyhexadecanoyl-CoA. (S)-3-Hydroxyhexadecanoyl-CoA <=> trans-Hexadec-2-enoyl-CoA + H2O (R04738, EC 4.2.1.17). Catalysed by enoyl-CoA hydratase: ECHS1 (136294190); enoyl-CoA hydratase / 3-hydroxyacyl-CoA dehydrogenase / 3,2-trans-enoyl-CoA isomerase: EHHADH (136295524); enoyl-CoA hydratase / long-chain 3-hydroxyacyl-CoA dehydrogenase: HADHA (136287434).
3. (S)-3-Hydroxyhexadecanoyl-CoA <=> 3-Oxopalmitoyl-CoA. (S)-3-Hydroxyhexadecanoyl-CoA + NAD+ <=> 3-Oxopalmitoyl-CoA + NADH + H+ (R04737, EC 1.1.1.211, 1.1.1.35). Catalysed by 3-hydroxyacyl-CoA dehydrogenase: HADH (136291309); enoyl-CoA hydratase / 3-hydroxyacyl-CoA dehydrogenase / 3,2-trans-enoyl-CoA isomerase: EHHADH; enoyl-CoA hydratase / long-chain 3-hydroxyacyl-CoA dehydrogenase: HADHA.
4. 3-Oxopalmitoyl-CoA <=> Tetradecanoyl-CoA + Acetyl-CoA. Tetradecanoyl-CoA + Acetyl-CoA <=> CoA + 3-Oxopalmitoyl-CoA (R03991, EC 2.3.1.16). Catalysed by acetyl-CoA acyltransferase 2: ACAA2 (136288011); acetyl-CoA acyltransferase: HADHB (136287435); acetyl-CoA acyltransferase 1: ACAA1 (136299696).
5. Tetradecanoyl-CoA => trans-Tetradec-2-enoyl-CoA. Tetradecanoyl-CoA + FAD <=> trans-Tetradec-2-enoyl-CoA + FADH2 (R03990, EC 1.3.3.6, 1.3.8.7, 1.3.8.8). Catalysed by acyl-CoA oxidase: ACOX3, ACOX1; acyl-CoA dehydrogenase: ACADM, 136304207; long-chain-acyl-CoA dehydrogenase: ACADL.
6. trans-Tetradec-2-enoyl-CoA <=> (S)-3-Hydroxytetradecanoyl-CoA. (S)-3-Hydroxytetradecanoyl-CoA <=> trans-Tetradec-2-enoyl-CoA + H2O (R04740, EC 4.2.1.17). Catalysed by enoyl-CoA hydratase: ECHS1; enoyl-CoA hydratase / 3-hydroxyacyl-CoA dehydrogenase / 3,2-trans-enoyl-CoA isomerase: EHHADH; enoyl-CoA hydratase / long-chain 3-hydroxyacyl-CoA dehydrogenase: HADHA.
7. (S)-3-Hydroxytetradecanoyl-CoA <=> 3-Oxotetradecanoyl-CoA. (S)-3-Hydroxytetradecanoyl-CoA + NAD+ <=> 3-Oxotetradecanoyl-CoA + NADH (R04739, EC 1.1.1.211, 1.1.1.35). Catalysed by 3-hydroxyacyl-CoA dehydrogenase: HADH; enoyl-CoA hydratase / 3-hydroxyacyl-CoA dehydrogenase / 3,2-trans-enoyl-CoA isomerase: EHHADH; enoyl-CoA hydratase / long-chain 3-hydroxyacyl-CoA dehydrogenase: HADHA.
8. 3-Oxotetradecanoyl-CoA <=> Lauroyl-CoA + Acetyl-CoA. Lauroyl-CoA + Acetyl-CoA <=> CoA + 3-Oxotetradecanoyl-CoA (R03858, EC 2.3.1.16). Catalysed by acetyl-CoA acyltransferase 2: ACAA2; acetyl-CoA acyltransferase: HADHB; acetyl-CoA acyltransferase 1: ACAA1.
9. Lauroyl-CoA => 2-trans-Dodecenoyl-CoA. Lauroyl-CoA + FAD <=> 2-trans-Dodecenoyl-CoA + FADH2 (R03857, EC 1.3.3.6, 1.3.8.7, 1.3.8.8). Catalysed by acyl-CoA oxidase: ACOX3, ACOX1; acyl-CoA dehydrogenase: ACADM, 136304207; long-chain-acyl-CoA dehydrogenase: ACADL.
10. 2-trans-Dodecenoyl-CoA <=> (S)-3-Hydroxydodecanoyl-CoA. (S)-3-Hydroxydodecanoyl-CoA <=> 2-trans-Dodecenoyl-CoA + H2O (R04170, EC 4.2.1.17). Catalysed by enoyl-CoA hydratase: ECHS1; enoyl-CoA hydratase / 3-hydroxyacyl-CoA dehydrogenase / 3,2-trans-enoyl-CoA isomerase: EHHADH; enoyl-CoA hydratase / long-chain 3-hydroxyacyl-CoA dehydrogenase: HADHA.
11. (S)-3-Hydroxydodecanoyl-CoA <=> 3-Oxododecanoyl-CoA. (S)-3-Hydroxydodecanoyl-CoA + NAD+ <=> 3-Oxododecanoyl-CoA + NADH + H+ (R04741, EC 1.1.1.211, 1.1.1.35). Catalysed by 3-hydroxyacyl-CoA dehydrogenase: HADH; enoyl-CoA hydratase / 3-hydroxyacyl-CoA dehydrogenase / 3,2-trans-enoyl-CoA isomerase: EHHADH; enoyl-CoA hydratase / long-chain 3-hydroxyacyl-CoA dehydrogenase: HADHA.
12. 3-Oxododecanoyl-CoA <=> Decanoyl-CoA + Acetyl-CoA. Decanoyl-CoA + Acetyl-CoA <=> CoA + 3-Oxododecanoyl-CoA (R04742, EC 2.3.1.16). Catalysed by acetyl-CoA acyltransferase 2: ACAA2; acetyl-CoA acyltransferase: HADHB; acetyl-CoA acyltransferase 1: ACAA1.
13. Decanoyl-CoA => trans-Dec-2-enoyl-CoA. Decanoyl-CoA + FAD <=> trans-Dec-2-enoyl-CoA + FADH2 (R04754, EC 1.3.3.6, 1.3.8.7, 1.3.8.8). Catalysed by acyl-CoA oxidase: ACOX3, ACOX1; acyl-CoA dehydrogenase: ACADM, 136304207; long-chain-acyl-CoA dehydrogenase: ACADL.
14. trans-Dec-2-enoyl-CoA <=> (S)-Hydroxydecanoyl-CoA. (S)-Hydroxydecanoyl-CoA <=> trans-Dec-2-enoyl-CoA + H2O (R04744, EC 4.2.1.17). Catalysed by enoyl-CoA hydratase: ECHS1; enoyl-CoA hydratase / 3-hydroxyacyl-CoA dehydrogenase / 3,2-trans-enoyl-CoA isomerase: EHHADH; enoyl-CoA hydratase / long-chain 3-hydroxyacyl-CoA dehydrogenase: HADHA.
15. (S)-Hydroxydecanoyl-CoA <=> 3-Oxodecanoyl-CoA. (S)-Hydroxydecanoyl-CoA + NAD+ <=> 3-Oxodecanoyl-CoA + NADH + H+ (R04743, EC 1.1.1.211, 1.1.1.35). Catalysed by 3-hydroxyacyl-CoA dehydrogenase: HADH; enoyl-CoA hydratase / 3-hydroxyacyl-CoA dehydrogenase / 3,2-trans-enoyl-CoA isomerase: EHHADH; enoyl-CoA hydratase / long-chain 3-hydroxyacyl-CoA dehydrogenase: HADHA.
16. 3-Oxodecanoyl-CoA <=> Octanoyl-CoA + Acetyl-CoA. Octanoyl-CoA + Acetyl-CoA <=> CoA + 3-Oxodecanoyl-CoA (R03778, EC 2.3.1.16). Catalysed by acetyl-CoA acyltransferase 2: ACAA2; acetyl-CoA acyltransferase: HADHB; acetyl-CoA acyltransferase 1: ACAA1.
17. Octanoyl-CoA => trans-Oct-2-enoyl-CoA. Octanoyl-CoA + FAD <=> trans-Oct-2-enoyl-CoA + FADH2 (R03777, EC 1.3.3.6, 1.3.8.7, 1.3.8.8). Catalysed by acyl-CoA oxidase: ACOX3, ACOX1; acyl-CoA dehydrogenase: ACADM, 136304207; long-chain-acyl-CoA dehydrogenase: ACADL.
18. trans-Oct-2-enoyl-CoA <=> (S)-3-Hydroxyoctanoyl-CoA. (S)-3-Hydroxyoctanoyl-CoA <=> trans-Oct-2-enoyl-CoA + H2O (R04746, EC 4.2.1.17). Catalysed by enoyl-CoA hydratase: ECHS1; enoyl-CoA hydratase / 3-hydroxyacyl-CoA dehydrogenase / 3,2-trans-enoyl-CoA isomerase: EHHADH; enoyl-CoA hydratase / long-chain 3-hydroxyacyl-CoA dehydrogenase: HADHA.
19. (S)-3-Hydroxyoctanoyl-CoA <=> 3-Oxooctanoyl-CoA. (S)-3-Hydroxyoctanoyl-CoA + NAD+ <=> 3-Oxooctanoyl-CoA + NADH + H+ (R04745, EC 1.1.1.211, 1.1.1.35). Catalysed by 3-hydroxyacyl-CoA dehydrogenase: HADH; enoyl-CoA hydratase / 3-hydroxyacyl-CoA dehydrogenase / 3,2-trans-enoyl-CoA isomerase: EHHADH; enoyl-CoA hydratase / long-chain 3-hydroxyacyl-CoA dehydrogenase: HADHA.
20. 3-Oxooctanoyl-CoA <=> Hexanoyl-CoA + Acetyl-CoA. Hexanoyl-CoA + Acetyl-CoA <=> CoA + 3-Oxooctanoyl-CoA (R04747, EC 2.3.1.16). Catalysed by acetyl-CoA acyltransferase 2: ACAA2; acetyl-CoA acyltransferase: HADHB; acetyl-CoA acyltransferase 1: ACAA1.
21. Hexanoyl-CoA => trans-Hex-2-enoyl-CoA. Hexanoyl-CoA + FAD <=> trans-Hex-2-enoyl-CoA + FADH2 (R04751, EC 1.3.3.6, 1.3.8.1, 1.3.8.5, 1.3.8.7, 1.3.8.8). Catalysed by acyl-CoA oxidase: ACOX3, ACOX1; butyryl-CoA dehydrogenase: ACADS (136298965); acyl-CoA dehydrogenase: ACADM, 136304207; long-chain-acyl-CoA dehydrogenase: ACADL; short-chain 2-methylacyl-CoA dehydrogenase: ACADSB (136293781).
22. trans-Hex-2-enoyl-CoA <=> (S)-Hydroxyhexanoyl-CoA. (S)-Hydroxyhexanoyl-CoA <=> trans-Hex-2-enoyl-CoA + H2O (R04749, EC 4.2.1.17). Catalysed by enoyl-CoA hydratase: ECHS1; enoyl-CoA hydratase / 3-hydroxyacyl-CoA dehydrogenase / 3,2-trans-enoyl-CoA isomerase: EHHADH; enoyl-CoA hydratase / long-chain 3-hydroxyacyl-CoA dehydrogenase: HADHA.
23. (S)-Hydroxyhexanoyl-CoA <=> 3-Oxohexanoyl-CoA. (S)-Hydroxyhexanoyl-CoA + NAD+ <=> 3-Oxohexanoyl-CoA + NADH + H+ (R04748, EC 1.1.1.211, 1.1.1.35). Catalysed by 3-hydroxyacyl-CoA dehydrogenase: HADH; enoyl-CoA hydratase / 3-hydroxyacyl-CoA dehydrogenase / 3,2-trans-enoyl-CoA isomerase: EHHADH; enoyl-CoA hydratase / long-chain 3-hydroxyacyl-CoA dehydrogenase: HADHA.
24. 3-Oxohexanoyl-CoA <=> Butanoyl-CoA + Acetyl-CoA. Acetyl-CoA + Butanoyl-CoA <=> CoA + 3-Oxohexanoyl-CoA (R01177, EC 2.3.1.16, 2.3.1.9). Catalysed by acetyl-CoA C-acetyltransferase: ACAT1 (136285092), ACAT2 (136286952); acetyl-CoA acyltransferase 2: ACAA2; acetyl-CoA acyltransferase: HADHB; acetyl-CoA acyltransferase 1: ACAA1.
25. Butanoyl-CoA <=> Crotonoyl-CoA. Butanoyl-CoA + FAD <=> FADH2 + Crotonoyl-CoA (R01175, EC 1.3.3.6, 1.3.8.1, 1.3.8.7). Catalysed by acyl-CoA oxidase: ACOX3, ACOX1; butyryl-CoA dehydrogenase: ACADS; acyl-CoA dehydrogenase: ACADM, 136304207; short-chain 2-methylacyl-CoA dehydrogenase: ACADSB.
26. Crotonoyl-CoA <=> (S)-3-Hydroxybutanoyl-CoA. (S)-3-Hydroxybutanoyl-CoA <=> Crotonoyl-CoA + H2O (R03026, EC 4.2.1.17). Catalysed by enoyl-CoA hydratase: ECHS1; enoyl-CoA hydratase / 3-hydroxyacyl-CoA dehydrogenase / 3,2-trans-enoyl-CoA isomerase: EHHADH; enoyl-CoA hydratase / long-chain 3-hydroxyacyl-CoA dehydrogenase: HADHA.
27. (S)-3-Hydroxybutanoyl-CoA <=> Acetoacetyl-CoA. (S)-3-Hydroxybutanoyl-CoA + NAD+ <=> Acetoacetyl-CoA + NADH + H+ (R01975, EC 1.1.1.35). Catalysed by 3-hydroxyacyl-CoA dehydrogenase: HADH; enoyl-CoA hydratase / 3-hydroxyacyl-CoA dehydrogenase / 3,2-trans-enoyl-CoA isomerase: EHHADH.
28. Acetoacetyl-CoA <=> Acetyl-CoA. 2 Acetyl-CoA <=> CoA + Acetoacetyl-CoA (R00238, EC 2.3.1.16, 2.3.1.9). Catalysed by acetyl-CoA C-acetyltransferase: ACAT1, ACAT2; acetyl-CoA acyltransferase 2: ACAA2; acetyl-CoA acyltransferase: HADHB; acetyl-CoA acyltransferase 1: ACAA1.

Reaction sequence 3:
1. (6Z,9Z,12Z,15Z,18Z,21Z)-Tetracosahexaenoyl-CoA => (2E,6Z,9Z,12Z,15Z,18Z,21Z)-Tetracosaheptaenoyl-CoA. (6Z,9Z,12Z,15Z,18Z,21Z)-Tetracosahexaenoyl-CoA + Oxygen <=> (2E,6Z,9Z,12Z,15Z,18Z,21Z)-Tetracosaheptaenoyl-CoA + Hydrogen peroxide (R07934, EC 1.3.3.6). Catalysed by acyl-CoA oxidase: ACOX3, ACOX1.
2. (2E,6Z,9Z,12Z,15Z,18Z,21Z)-Tetracosaheptaenoyl-CoA => (3R,6Z,9Z,12Z,15Z,18Z,21Z)-3-Hydroxytetracosahexaenoyl-CoA. (3R,6Z,9Z,12Z,15Z,18Z,21Z)-3-Hydroxytetracosahexaenoyl-CoA <=> (2E,6Z,9Z,12Z,15Z,18Z,21Z)-Tetracosaheptaenoyl-CoA + H2O (R07935, EC 4.2.1.119). Catalysed by (3R)-3-hydroxyacyl-CoA dehydrogenase / 3a,7a,12a-trihydroxy-5b-cholest-24-enoyl-CoA hydratase / enoyl-CoA hydratase 2: HSD17B4 (136288346).
3. (3R,6Z,9Z,12Z,15Z,18Z,21Z)-3-Hydroxytetracosahexaenoyl-CoA => (6Z,9Z,12Z,15Z,18Z,21Z)-3-Oxotetracosahexaenoyl-CoA. (3R,6Z,9Z,12Z,15Z,18Z,21Z)-3-Hydroxytetracosahexaenoyl-CoA + NAD+ <=> (6Z,9Z,12Z,15Z,18Z,21Z)-3-Oxotetracosahexaenoyl-CoA + NADH + H+ (R07936, EC 1.1.1.-). Catalysed by (3R)-3-hydroxyacyl-CoA dehydrogenase / 3a,7a,12a-trihydroxy-5b-cholest-24-enoyl-CoA hydratase / enoyl-CoA hydratase 2: HSD17B4.
4. (6Z,9Z,12Z,15Z,18Z,21Z)-3-Oxotetracosahexaenoyl-CoA => (4Z,7Z,10Z,13Z,16Z,19Z)-Docosahexaenoyl-CoA. (4Z,7Z,10Z,13Z,16Z,19Z)-Docosahexaenoyl-CoA + Acetyl-CoA <=> CoA + (6Z,9Z,12Z,15Z,18Z,21Z)-3-Oxotetracosahexaenoyl-CoA (R07937, EC 2.3.1.16, 2.3.1.176). Catalysed by acetyl-CoA acyltransferase 1: ACAA1; sterol carrier protein 2: SCP2 (136294766).
5. New starting compound: (6Z,9Z,12Z,15Z,18Z)-Tetracosapentaenoyl-CoA => (2E,6Z,9Z,12Z,15Z,18Z)-Tetracosahexaenoyl-CoA. (6Z,9Z,12Z,15Z,18Z)-Tetracosapentaenoyl-CoA + Oxygen <=> (2E,6Z,9Z,12Z,15Z,18Z)-Tetracosahexaenoyl-CoA + Hydrogen peroxide (R07950, EC 1.3.3.6). Catalysed by acyl-CoA oxidase: ACOX3, ACOX1.
6. (2E,6Z,9Z,12Z,15Z,18Z)-Tetracosahexaenoyl-CoA => (3R,6Z,9Z,12Z,15Z,18Z)-3-Hydroxytetracosapentaenoyl-CoA. (3R,6Z,9Z,12Z,15Z,18Z)-3-Hydroxytetracosapentaenoyl-CoA <=> (2E,6Z,9Z,12Z,15Z,18Z)-Tetracosahexaenoyl-CoA + H2O (R07951, EC 4.2.1.119). Catalysed by (3R)-3-hydroxyacyl-CoA dehydrogenase / 3a,7a,12a-trihydroxy-5b-cholest-24-enoyl-CoA hydratase / enoyl-CoA hydratase 2: HSD17B4.
7. (3R,6Z,9Z,12Z,15Z,18Z)-3-Hydroxytetracosapentaenoyl-CoA => (6Z,9Z,12Z,15Z,18Z)-3-Oxotetracosapentaenoyl-CoA. (3R,6Z,9Z,12Z,15Z,18Z)-3-Hydroxytetracosapentaenoyl-CoA + NAD+ <=> (6Z,9Z,12Z,15Z,18Z)-3-Oxotetracosapentaenoyl-CoA + NADH + H+ (R07952, EC 1.1.1.-). Catalysed by (3R)-3-hydroxyacyl-CoA dehydrogenase / 3a,7a,12a-trihydroxy-5b-cholest-24-enoyl-CoA hydratase / enoyl-CoA hydratase 2: HSD17B4.
8. (6Z,9Z,12Z,15Z,18Z)-3-Oxotetracosapentaenoyl-CoA => (4Z,7Z,10Z,13Z,16Z)-Docosapentaenoyl-CoA. (4Z,7Z,10Z,13Z,16Z)-Docosapentaenoyl-CoA + Acetyl-CoA <=> CoA + (6Z,9Z,12Z,15Z,18Z)-3-Oxotetracosapentaenoyl-CoA (R07953, EC 2.3.1.16, 2.3.1.176). Catalysed by acetyl-CoA acyltransferase 1: ACAA1; sterol carrier protein 2: SCP2.

Reaction sequence 4:
1. Acetyl-CoA => Malonyl-CoA. ATP + Acetyl-CoA + HCO3- <=> ADP + Orthophosphate + Malonyl-CoA (R00742, EC 6.4.1.2). Catalysed by acetyl-CoA carboxylase / biotin carboxylase 1: ACACA (136299931).
2. Malonyl-CoA => Malonyl-[acyl-carrier protein]. Malonyl-CoA + Acyl-carrier protein <=> CoA + Malonyl-[acyl-carrier protein] (R01626, EC 2.3.1.85). Catalysed by fatty acid synthase, animal type: FASN.
3. From the substrate of step 1: Acetyl-CoA => Acetyl-[acyl-carrier protein]. Acetyl-CoA + Acyl-carrier protein <=> CoA + Acetyl-[acyl-carrier protein] (R01624, EC 2.3.1.85). Catalysed by fatty acid synthase, animal type: FASN.
4. Acetyl-[acyl-carrier protein] + Malonyl-[acyl-carrier protein] => Acetoacetyl-[acp]. Reaction R04355 (FASN, OXSM), as in step 1 of reaction sequence 1.

Further reactions:
Hexadecanoic acid => Palmitoyl-CoA. ATP + Hexadecanoic acid + CoA <=> AMP + Palmitoyl-CoA + Diphosphate (R01280, EC 6.2.1.3). Catalysed by long-chain-fatty-acid---CoA ligase: ACSL1 (136291138), ACSL5 (136293845), ACSL3 (136294998), ACSL6 (136297575), ACSL4 (136300153); long-chain-fatty-acid---CoA ligase: ACSBG1 (136296630).
Hexadecanoyl-[acp] => Hexadecanoic acid. Hexadecanoyl-[acp] + H2O <=> Acyl-carrier protein + Hexadecanoic acid (R01706, EC 2.3.1.85). Catalysed by fatty acid synthase, animal type: FASN.
Hexadecanoyl-[acp] => 3-Oxostearoyl-[acp]. Hexadecanoyl-[acp] + Malonyl-[acyl-carrier protein] <=> 3-Oxostearoyl-[acp] + Acyl-carrier protein + CO2 (R07762, EC 2.3.1.179, 2.3.1.199). Catalysed by 3-oxoacyl-[acyl-carrier-protein] synthase II: OXSM; elongation of very long chain fatty acids protein 6: ELOVL6 (136291293).
Palmitoyl-CoA => Hexadecanoic acid. Palmitoyl-CoA + H2O <=> CoA + Hexadecanoic acid (R01274, EC 3.1.2.22). Catalysed by palmitoyl-protein thioesterase: PPT1 (136301579).
Palmitoyl-CoA => 3-Oxostearoyl-CoA. Malonyl-CoA + Palmitoyl-CoA <=> 3-Oxostearoyl-CoA + CoA + CO2 (R07758, EC 2.3.1.199). Catalysed by elongation of very long chain fatty acids protein 6: ELOVL6.
3-Oxostearoyl-CoA => 3-Hydroxyoctadecanoyl-CoA. 3-Oxostearoyl-CoA + NADPH + H+ <=> 3-Hydroxyoctadecanoyl-CoA + NADP+ (R07759, EC 1.1.1.330). Catalysed by 17beta-estradiol 17-dehydrogenase / very-long-chain 3-oxoacyl-CoA reductase: HSD17B12 (136292329).
3-Hydroxyoctadecanoyl-CoA => (2E)-Octadecenoyl-CoA. 3-Hydroxyoctadecanoyl-CoA <=> (2E)-Octadecenoyl-CoA + H2O (R07760, EC 4.2.1.134). Catalysed by very-long-chain (3R)-3-hydroxyacyl-CoA dehydratase: HACD4 (136288057), HACD2 (136293468), HACD3 (136296673), HACD1 (136298068).
(2E)-Octadecenoyl-CoA => Stearoyl-CoA. (2E)-Octadecenoyl-CoA + NADPH + H+ <=> Stearoyl-CoA + NADP+ (R07761, EC 1.3.1.93). Catalysed by very-long-chain enoyl-CoA reductase: 136294577, TECR (136304778).
Links Stearoyl-CoA and Oleoyl-CoA. Stearoyl-CoA + 2 Ferrocytochrome b5 + Oxygen + 2 H+ <=> Oleoyl-CoA + 2 Ferricytochrome b5 + 2 H2O (R02222, EC 1.14.19.1). Catalysed by stearoyl-CoA desaturase (Delta-9 desaturase): SCD5 (136291473), SCD (136294014).
Linoleoyl-CoA => gamma-Linolenoyl-CoA. Linoleoyl-CoA + 2 Ferrocytochrome b5 + Oxygen + 2 H+ <=> gamma-Linolenoyl-CoA + 2 Ferricytochrome b5 + 2 H2O (R03814, EC 1.14.19.3). Catalysed by acyl-CoA 6-desaturase (Delta-6 desaturase): 136292060.
(9Z,12Z,15Z)-Octadecatrienoyl-CoA => (6Z,9Z,12Z,15Z)-Octadecatetraenoyl-CoA. (9Z,12Z,15Z)-Octadecatrienoyl-CoA + 2 Ferrocytochrome b5 + Oxygen + 2 H+ <=> (6Z,9Z,12Z,15Z)-Octadecatetraenoyl-CoA + 2 Ferricytochrome b5 + 2 H2O (R07933, EC 1.14.19.3). Catalysed by acyl-CoA 6-desaturase (Delta-6 desaturase): 136292060.
Oleoyl-CoA => (6Z,9Z)-Octadecadienoyl-CoA. Oleoyl-CoA + 2 Ferrocytochrome b5 + Oxygen + 2 H+ <=> (6Z,9Z)-Octadecadienoyl-CoA + 2 Ferricytochrome b5 + 2 H2O (R12167, EC 1.14.19.3). Catalysed by acyl-CoA 6-desaturase (Delta-6 desaturase): 136292060.
L-Palmitoylcarnitine => Palmitoyl-CoA. Palmitoyl-CoA + L-Carnitine <=> CoA + L-Palmitoylcarnitine (R01923, EC 2.3.1.21). Catalysed by carnitine O-palmitoyltransferase 1, liver isoform: CPT1A (136292303); carnitine O-palmitoyltransferase 2: CPT2 (136294768); carnitine O-palmitoyltransferase 1, muscle isoform: CPT1B (136289116).
(9Z,12Z,15Z,18Z,21Z)-Tetracosapentaenoyl-CoA => (6Z,9Z,12Z,15Z,18Z,21Z)-Tetracosahexaenoyl-CoA. (9Z,12Z,15Z,18Z,21Z)-Tetracosapentaenoyl-CoA + 2 Ferrocytochrome b5 + Oxygen + 2 H+ <=> (6Z,9Z,12Z,15Z,18Z,21Z)-Tetracosahexaenoyl-CoA + 2 Ferricytochrome b5 + 2 H2O (R11110, EC 1.14.19.3). Catalysed by acyl-CoA 6-desaturase (Delta-6 desaturase): 136292060.
(9Z,12Z,15Z,18Z)-Tetracosatetraenoyl-CoA => (6Z,9Z,12Z,15Z,18Z)-Tetracosapentaenoyl-CoA. (9Z,12Z,15Z,18Z)-Tetracosatetraenoyl-CoA + 2 Ferrocytochrome b5 + Oxygen + 2 H+ <=> (6Z,9Z,12Z,15Z,18Z)-Tetracosapentaenoyl-CoA + 2 Ferricytochrome b5 + 2 H2O (R11111, EC 1.14.19.3). Catalysed by acyl-CoA 6-desaturase (Delta-6 desaturase): 136292060.
Icosenoyl-CoA => (8Z,11Z)-Icosadienoyl-CoA. Icosenoyl-CoA + 2 Ferrocytochrome b5 + Oxygen + 2 H+ <=> (8Z,11Z)-Icosadienoyl-CoA + 2 Ferricytochrome b5 + 2 H2O (R12168, EC 1.14.19.3). Catalysed by acyl-CoA 6-desaturase (Delta-6 desaturase): 136292060.
(11Z,14Z,17Z)-Icosatrienoyl-CoA => (8Z,11Z,14Z,17Z)-Icosatetraenoyl-CoA. (11Z,14Z,17Z)-Icosatrienoyl-CoA + 2 Ferrocytochrome b5 + Oxygen + 2 H+ <=> (8Z,11Z,14Z,17Z)-Icosatetraenoyl-CoA + 2 Ferricytochrome b5 + 2 H2O (R12170, EC 1.14.19.3). Catalysed by acyl-CoA 6-desaturase (Delta-6 desaturase): 136292060.
(11Z,14Z)-Icosadienoyl-CoA => 8,11,14-Eicosatrienoyl-CoA. (11Z,14Z)-Icosadienoyl-CoA + 2 Ferrocytochrome b5 + Oxygen + 2 H+ <=> 8,11,14-Eicosatrienoyl-CoA + 2 Ferricytochrome b5 + 2 H2O (R12171, EC 1.14.19.3). Catalysed by acyl-CoA 6-desaturase (Delta-6 desaturase): 136292060.
Malonate => Malonyl-CoA. ATP + Malonate + CoA <=> AMP + Diphosphate + Malonyl-CoA (R12300, EC 6.2.1.76, 6.2.1.-). Catalysed by malonyl-CoA/methylmalonyl-CoA synthetase: ACSF3 (136295996).

Other genes on the map:
ELOVL5 (136287243): elongation of very long chain fatty acids protein 5 [K10244; EC 2.3.1.199]
ELOVL4 (136287174): elongation of very long chain fatty acids protein 4 [K10249; EC 2.3.1.199]
136289656: elongation of very long chain fatty acids protein 4 [K10249; EC 2.3.1.199]
ELOVL7 (136288858): elongation of very long chain fatty acids protein 7 [K10250; EC 2.3.1.199]

The pathway described above: Fatty acid metabolism - Chamaea fasciata (wrentit)
KEGG pathway cfai01212
Class: Pathway map

Modules complete in this genome:
beta-Oxidation, acyl-CoA synthesis (M00086)
Fatty acid elongation in endoplasmic reticulum (M00415)
Fatty acid biosynthesis, initiation (M00082)
Fatty acid biosynthesis, elongation (M00083)
beta-Oxidation (M00087)
beta-Oxidation, peroxisome, VLCFA (M00861)
